Organism: Saccharomyces cerevisiae S288C
Source: YMDB

Reactions of these enzymes among the pathway's metabolites:
1. CDP-DG(16:0/16:0) + Glycerol 3-phosphate => PGP(16:0/16:0) + hydron + Cytidine monophosphate; enzyme: CDP-diacylglycerol--glycerol-3-phosphate 3-phosphatidyltransferase (PGS1)
2. PGP(16:0/16:0) + water => phosphate + PG(16:0/16:0); enzyme: Phosphatidylglycerophosphatase GEP4, mitochondrial (GEP4)
3. PG(16:0/16:0) + CDP-DG(16:0/16:0) => Cytidine monophosphate + Hydrogen Ion + CL(10:0/15:1(11Z)/22:1(11Z)/23:1(11Z)); enzyme: Cardiolipin synthase (CRD1)
4. CL(10:0/15:1(11Z)/22:1(11Z)/23:1(11Z)) => 1-MLCL(0:0/16:0/16:0/16:0); enzyme: Cld1p (N1P9W4)
5. PA(10:0/15:1(11Z)) + Hydrogen Ion + Cytidine triphosphate => Pyrophosphate + CDP-DG(10:0/15:1(11Z)); enzyme: Phosphatidate cytidylyltransferase (CDS1), Phosphatidate cytidylyltransferase, mitochondrial (TAM41)
6. CDP-DG(10:0/15:1(11Z)) + Glycerol 3-phosphate => PGP(16:0/16:0) + Hydrogen Ion + Cytidine monophosphate; enzyme: CDP-diacylglycerol--glycerol-3-phosphate 3-phosphatidyltransferase (PGS1)
7. 2-MLCL(16:0/16:0/16:0/0:0) => CL(10:0/15:1(11Z)/22:1(11Z)/23:1(11Z)); enzyme: Taz1p (N1NWI7)

Proteins:
Probable 1-acyl-sn-glycerol-3-phosphate acyltransferase (SLC1, YDL052C, P33333); Glycerol-3-phosphate O-acyltransferase 1 (GPT1, YBL011W, P32784); Glycerol-3-phosphate O-acyltransferase 2 (GPT2, YKR067W, P36148); Lysophospholipid acyltransferase (ALE1, YOR175C, Q08548); CDP-diacylglycerol--glycerol-3-phosphate 3-phosphatidyltransferase (PGS1, YCL004W, P25578); Phosphatidate cytidylyltransferase (CDS1, YBR029C, P38221); Cardiolipin synthase (CRD1, YDL142C, Q07560); Lipase 5 (TGL5, YOR081C, Q12043); Lipase 4 (TGL4, YKR089C, P36165); Phosphatidylglycerophosphatase GEP4, mitochondrial (GEP4, YHR100C, P38812); Taz1p (N1NWI7); Cld1p (N1P9W4); Mitochondrial distribution and morphology protein 35 (MDM35, YKL053C-A, O60200); Mitochondrial distribution and morphology protein 10 (MDM10, YAL010C, P18409); Maintenance of mitochondrial morphology protein 1 (MMM1, YLL006W, P41800); Mitochondrial distribution and morphology protein 34 (MDM34, YGL219C, P53083); Phosphatidate cytidylyltransferase, mitochondrial (TAM41, YGR046W, P53230); Protein UPS1, mitochondrial (UPS1, YLR193C, Q05776); Lysophosphatidic acid:oleoyl-CoA acyltransferase 1 (LOA1, YPR139C, Q06508); Mitochondrial distribution and morphology protein 12 (MDM12, YOL009C, Q92328)

Metabolites:
Coenzyme A; Glycerol 3-phosphate; Pyrophosphate; LPA(16:0/0:0); Cytidine triphosphate; Palmityl-CoA; Dihydroxyacetone phosphate; Cytidine monophosphate; NADPH; NADP; hexadec-2-enoyl-CoA; palmitoyl-CoA; hydron; water; phosphate; PA(16:0/16:1(9Z)); CL(10:0/15:1(11Z)/22:1(11Z)/23:1(11Z)); 1-MLCL(0:0/16:0/16:0/16:0); 2-MLCL(16:0/16:0/16:0/0:0); CDP-DG(10:0/15:1(11Z)); CDP-DG(16:0/16:0); PA(10:0/15:1(11Z)); PGP(16:0/16:0); PG(16:0/16:0); Glycerone phosphate

Pathway: Cardiolipin Biosynthesis CL(10:0/15:1(11Z)/22:1(11Z)/23:1(11Z)) (PW005016)